Phenylalanine metabolism in Clostridium disporicum (metagenomic species pangenome msp_1567)
Subsystem of Gut microbiome atlas model msp_1567, a genome-scale metabolic model of Clostridium disporicum (metagenomic species pangenome msp_1567). It holds 4 reactions.
The model file names no subsystems; reactions are grouped by the subsystem or pathway that their identifiers have in BiGG, VMH, KEGG or MetaCyc, so a group may be only a fragment of its pathway.

reaction | equation | compartment | EC | gene rule | PMID
acetaldehyde:NAD+ oxidoreductase (CoA-acetylating) | NAD + CoA + Acetaldehyde => NADH + Acetyl-CoA + H+ | cytosol | 1.2.1.10 | - | -
L-Phenylalanine:2-oxoglutarate aminotransferase | 2-Oxoglutarate + L-Phenylalanine <=> L-Glutamate + Phenylpyruvate | cytosol | 2.6.1.1, 2.6.1.1, 2.6.1.9, 2.6.1.5, 2.6.1.57, 2.6.1.58, 2.6.1.9 | - | -
Phenylglyoxylate:NAD+ oxidoreductase | NAD + CoA + Benzoylformate => NADH + CO2 + Benzoyl-CoA | cytosol | 1.2.1.58 | - | -
(S)-3-hydroxyacyl-CoA:NAD+ oxidoreductase | NADH + H+ + 3-Oxoadipyl-CoA => NAD + (3S)-3-Hydroxyadipyl-CoA | cytosol | 1.1.1.35 | - | -